One subsystem of AGORA2 Bacillus mycoides VD078, a genome-scale metabolic model of Bacillus mycoides VD078, version 2.01: 18 reactions and 30 genes.

1. L-aspartate oxidase, EC 1.4.3.16
   L-aspartate + H2O + O2 => Hydrogen peroxide + Ammonium + Oxaloacetate  (cytosol)
   Genes: WP_002167627.1 or III_RS05400

2. L-aspartate oxidase, EC 1.4.3.16
   L-aspartate + Fumarate => H+ + Iminoaspartate + Succinate  (cytosol)

3. quinolinate synthase, EC 4.1.99.-
   Dihydroxyacetone phosphate + Iminoaspartate => 2 H2O + phosphate + quinolinate(2-)  (cytosol)
   Genes: 1053227.3.1085.peg

4. Nicotinate-Nucleotide Diphosphorylase (Carboxylating), EC 2.4.2.19
   2 H+ + 5-Phospho-alpha-D-ribose 1-diphosphate + quinolinate(2-) => CO2 + Nicotinate D-ribonucleotide + Diphosphate  (cytosol)
   Genes: 1053227.3.1084.peg

5. Nicotinate-Nucleotide Adenylyltransferase, EC 2.7.7.1, 2.7.7.18
   ATP + H+ + Nicotinate D-ribonucleotide => Deamino-NAD+ + Diphosphate  (cytosol)
   Genes: 1053227.3.1175_4.peg

6. NAD synthase (nh3), EC 6.3.1.5, 6.3.5.1
   ATP + Deamino-NAD+ + Ammonium => AMP + H+ + NAD+ + Diphosphate  (cytosol)
   Genes: 1053227.3.3500.peg

7. Nicotinate-nucleotide dimethylbenzimidazole phosphoribosyltransferase, EC 2.4.2.21
   5,6-Dimethylbenzimidazole + Nicotinate D-ribonucleotide => N1-(5-Phospho-alpha-D-ribosyl)-5,6-dimethylbenzimidazole + H+ + Nicotinate  (cytosol)

8. NAPRTase, EC 2.4.2.11
   H+ + Nicotinate + 5-Phospho-alpha-D-ribose 1-diphosphate => Nicotinate D-ribonucleotide + Diphosphate  (cytosol)
   Genes: III_RS23445 or III_RS04220 or WP_002169184.1 or WP_002015597.1

9. Nicotinate D-Ribonucleotide Phosphohydrolase, EC 3.1.3.-, 3.1.3.5
   H2O + Nicotinate D-ribonucleotide => Nicotinate D-ribonucleoside + phosphate  (cytosol)
   Genes: III_RS26170 or III_RS07015

10. nucleotide phosphatase, EC 2.4.2.1
   H+ + Nicotinate + alpha-D-Ribose 1-phosphate <=> Nicotinate D-ribonucleoside + phosphate  (cytosol)
   Genes: (III_RS02930 or III_RS07085 or III_RS19260) or (WP_001078443.1 or WP_000110704.1)

11. Nicotinamide-D-Ribonucleotide Amidohydrolase, EC 3.5.1.42
   H2O + NMN <=> Ammonium + Nicotinate D-ribonucleotide  (cytosol)
   Genes: WP_002168241.1 or WP_002168000.1 or III_RS13615 or III_RS11260 or III_RS12200 or WP_002168114.1

12. L-aspartate oxidase, EC 1.4.3.16
   L-aspartate + O2 => Hydrogen peroxide + H+ + Iminoaspartate  (cytosol)
   Genes: 1053227.3.1083.peg

13. NAD Kinase, EC 2.7.1.23
   ATP + NAD+ => ADP + H+ + NADP+  (cytosol)
   Genes: WP_002011365.1 or III_RS20555

14. NAD kinase (dTTP), EC 2.7.1.23
   dTTP + NAD+ => dTDP + H+ + NADP+  (cytosol)
   Genes: WP_002011365.1 or III_RS20555

15. nicotinamide-nucleotide adenylyltransferase, EC 2.7.7.1, 2.7.7.18
   ATP + H+ + NMN => NAD+ + Diphosphate  (cytosol)
   Genes: III_RS06180 or III_RS05860

16. NMN phosphatase, EC 3.1.3.2
   ADP + H+ + NMN => ATP + N-Ribosylnicotinamide  (cytosol)
   Genes: III_RS08485

17. Purine-Nucleoside Phosphorylase, EC 2.4.2.-, 2.4.2.1
   phosphate + N-Ribosylnicotinamide <=> H+ + Nicotinamide + alpha-D-Ribose 1-phosphate  (cytosol)
   Genes: (III_RS02930 or III_RS19260 or III_RS07085) or III_RS07085 or (WP_000110704.1 or WP_001078443.1)

18. nicotinamidase, EC 3.5.1.19
   H2O + Nicotinamide => Nicotinate + Ammonium  (cytosol)
   Genes: III_RS15895

Subsystem: NAD metabolism